Mada85 (Talon-Jost/SynCom): BIFIDOSHUNT2
Organism: an organism or community that the file does not name
37 reactions and 17 genes.

1. ATP:D-glucose 6-phosphotransferase (rxn00216_c0), EC 2.7.1.1, 2.7.1.2
   D-Glucose + ATP → H+ + ADP + D-glucose-6-phosphate  (cytosol)
   Genes: gnl_DSMZ_unitig_0_quiver_consensus_1389024_1389956 or gnl_DSMZ_unitig_0_quiver_consensus_1389965_1390927 or gnl_DSMZ_unitig_0_quiver_consensus_1551657_1550896 or gnl_DSMZ_unitig_0_quiver_consensus_1924343_1925011
   KEGG R00299; MetaNetX MNXR100612

2. D-glucose-6-phosphate aldose-ketose-isomerase (rxn00558_c0), EC 5.3.1.9
   D-glucose-6-phosphate ⇌ D-fructose-6-phosphate  (cytosol)
   KEGG R00771; MetaNetX MNXR106678

3. D-Fructose 6-phosphate:D-glyceraldehyde-3-phosphate glycolaldehyde transferase (rxn00785_c0), EC 2.2.1.1
   D-fructose-6-phosphate + Glyceraldehyde3-phosphate ⇌ D-Xylulose5-phosphate + D-Erythrose4-phosphate  (cytosol)
   Genes: gnl_DSMZ_unitig_0_quiver_consensus_1717538_1719547
   KEGG R01067; MetaNetX MNXR106812

4. D-Ribulose-5-phosphate 3-epimerase (rxn01116_c0), EC 5.1.3.1
   D-Ribulose5-phosphate ⇌ D-Xylulose5-phosphate  (cytosol)
   Genes: gnl_DSMZ_unitig_0_quiver_consensus_1819309_1818737
   KEGG R01529; MetaNetX MNXR104083

5. Sedoheptulose-7-phosphate:D-glyceraldehyde-3-phosphate glycolaldehyde transferase (rxn01200_c0), EC 2.2.1.1
   Glyceraldehyde3-phosphate + Sedoheptulose7-phosphate ⇌ ribose-5-phosphate + D-Xylulose5-phosphate  (cytosol)
   Genes: gnl_DSMZ_unitig_0_quiver_consensus_1717538_1719547
   MetaNetX MNXR107105

6. D-ribose-5-phosphate aldose-ketose-isomerase (rxn00777_c0), EC 5.3.1.6
   ribose-5-phosphate ⇌ D-Ribulose5-phosphate  (cytosol)
   MetaNetX MNXR106809

7. D-ribose-5-phosphate aldose-ketose-isomerase (rxn15114_c0), EC 5.3.1.6
   alpha-D-Ribose 5-phosphate ⇌ D-Ribulose5-phosphate  (cytosol)

8. sedoheptulose-7-phosphate:D-glyceraldehyde-3-phosphate glycolaldehydetransferase (rxn04443_c0), EC 2.2.1.1
   ribose-5-phosphate + Aminofructose 6-phosphate ⇌ Sedoheptulose7-phosphate + Iminoerythrose 4-phosphate  (cytosol)
   Genes: gnl_DSMZ_unitig_0_quiver_consensus_1717538_1719547
   MetaNetX MNXR110376

9. sedoheptulose-7-phosphate:D-glyceraldehyde-3-phosphate glyceronetransferase (rxn01333_c0), EC 2.2.1.2
   Glyceraldehyde3-phosphate + Sedoheptulose7-phosphate ⇌ D-fructose-6-phosphate + D-Erythrose4-phosphate  (cytosol)
   Genes: gnl_DSMZ_unitig_0_quiver_consensus_1719607_1720692
   KEGG R08575; MetaNetX MNXR112107

10. beta-D-Glucose 6-phosphate ketol-isomerase (rxn02380_c0), EC 5.3.1.9
   beta-D-Glucose 6-phosphate ⇌ D-fructose-6-phosphate  (cytosol)

11. beta-D-Fructose 6-phosphate:D-glyceraldehyde-3-phosphate glycolaldehyde transferase (rxn15271_c0), EC 2.2.1.1
   Glyceraldehyde3-phosphate + 6-O-phosphonato-beta-D-fructofuranose ⇌ D-Xylulose5-phosphate + D-Erythrose4-phosphate  (cytosol)
   Genes: gnl_DSMZ_unitig_0_quiver_consensus_1717538_1719547

12. D-xylulose-5-phosphate:thiamin diphosphate glycolaldehydetransferase (rxn04676_c0), EC 2.2.1.1
   TPP + D-Xylulose5-phosphate ⇌ Glyceraldehyde3-phosphate + 2-(1,2-Dihydroxyethyl)-TPP  (cytosol)
   Genes: gnl_DSMZ_unitig_0_quiver_consensus_1717538_1719547
   KEGG R06861; MetaNetX MNXR110598

13. D-Glyceraldehyde-3-phosphate:NAD+ oxidoreductase(phosphorylating) (rxn00781_c0), EC 1.2.1.12
   Phosphate + NAD + Glyceraldehyde3-phosphate ⇌ H+ + NADH + 1,3-Bisphospho-D-glycerate  (cytosol)
   Genes: gnl_DSMZ_unitig_0_quiver_consensus_1729758_1728790 or gnl_DSMZ_unitig_0_quiver_consensus_3072905_3071508
   KEGG R01061; MetaNetX MNXR100040

14. ATP:3-phospho-D-glycerate 1-phosphotransferase (rxn01100_c0), EC 2.7.2.3
   ATP + 3-Phosphoglycerate ⇌ ADP + 1,3-Bisphospho-D-glycerate  (cytosol)
   Genes: gnl_DSMZ_unitig_0_quiver_consensus_1728688_1727522
   KEGG R01512; MetaNetX MNXR102538

15. Sedoheptulose-7-phosphate:D-glyceraldehyde-3-phosphate glycolaldehyde transferase (rxn15228_c0), EC 2.2.1.1
   Glyceraldehyde3-phosphate + Sedoheptulose7-phosphate ⇌ D-Xylulose5-phosphate + alpha-D-Ribose 5-phosphate  (cytosol)
   Genes: gnl_DSMZ_unitig_0_quiver_consensus_1717538_1719547

16. sedoheptulose-7-phosphate:D-glyceraldehyde-3-phosphate glycolaldehydetransferase (rxn15630_c0), EC 2.2.1.1
   Aminofructose 6-phosphate + alpha-D-Ribose 5-phosphate ⇌ Sedoheptulose7-phosphate + Iminoerythrose 4-phosphate  (cytosol)
   Genes: gnl_DSMZ_unitig_0_quiver_consensus_1717538_1719547

17. D-Sedoheptulose-7-phosphate:thiamin diphosphate glycolaldehydetransferase (rxn04678_c0), EC 2.2.1.1
   TPP + Sedoheptulose7-phosphate ⇌ ribose-5-phosphate + 2-(1,2-Dihydroxyethyl)-TPP  (cytosol)
   Genes: gnl_DSMZ_unitig_0_quiver_consensus_1717538_1719547
   MetaNetX MNXR110600

18. D-Sedoheptulose-7-phosphate:thiamin diphosphate glycolaldehydetransferase (rxn15640_c0), EC 2.2.1.1
   TPP + Sedoheptulose7-phosphate ⇌ 2-(1,2-Dihydroxyethyl)-TPP + alpha-D-Ribose 5-phosphate  (cytosol)
   Genes: gnl_DSMZ_unitig_0_quiver_consensus_1717538_1719547

19. alpha-D-Glucose 6-phosphate ketol-isomerase (rxn01977_c0), EC 5.3.1.9
   D-glucose-6-phosphate ⇌ beta-D-Glucose 6-phosphate  (cytosol)

20. 2-phospho-D-glycerate hydro-lyase (phosphoenolpyruvate-forming) (rxn00459_c0), EC 4.2.1.11
   2-Phospho-D-glycerate ⇌ H2O + Phosphoenolpyruvate  (cytosol)
   Genes: gnl_DSMZ_unitig_0_quiver_consensus_2580372_2579101
   KEGG R00658; MetaNetX MNXR97932

21. ATP:pyruvate 2-O-phosphotransferase (rxn00148_c0), EC 2.7.1.40
   H+ + ADP + Phosphoenolpyruvate → Pyruvate + ATP  (cytosol)
   Genes: gnl_DSMZ_unitig_0_quiver_consensus_1800270_1798864
   KEGG R00200; MetaNetX MNXR103371

22. (S)-Lactate:NAD+ oxidoreductase (rxn00499_c0), EC 1.1.1.27
   NAD + L-Lactate ⇌ H+ + Pyruvate + NADH  (cytosol)
   Genes: gnl_DSMZ_unitig_0_quiver_consensus_153586_152171 or gnl_DSMZ_unitig_0_quiver_consensus_154374_153655 or gnl_DSMZ_unitig_0_quiver_consensus_2364024_2362711 or gnl_DSMZ_unitig_0_quiver_consensus_2364905_2364186
   KEGG R00703; MetaNetX MNXR101040

23. GTP:pyruvate 2-O-phosphotransferase (rxn00304_c0), EC 2.7.1.40
   H+ + Phosphoenolpyruvate + GDP → Pyruvate + GTP  (cytosol)
   Genes: gnl_DSMZ_unitig_0_quiver_consensus_1800270_1798864
   KEGG R00430; MetaNetX MNXR100460

24. CTP:pyruvate 2-O-phosphotransferase (rxn00411_c0), EC 2.7.1.40
   H+ + Phosphoenolpyruvate + CDP → Pyruvate + CTP  (cytosol)
   Genes: gnl_DSMZ_unitig_0_quiver_consensus_1800270_1798864
   KEGG R00572; MetaNetX MNXR103373

25. UTP:pyruvate 2-O-phosphotransferase (rxn00460_c0), EC 2.7.1.40
   H+ + UDP + Phosphoenolpyruvate → Pyruvate + UTP  (cytosol)
   Genes: gnl_DSMZ_unitig_0_quiver_consensus_1800270_1798864
   KEGG R00659; MetaNetX MNXR103372

26. ITP:pyruvate 2-O-phosphotransferase (rxn00517_c0), EC 2.7.1.40
   H+ + Phosphoenolpyruvate + IDP → Pyruvate + ITP  (cytosol)
   Genes: gnl_DSMZ_unitig_0_quiver_consensus_1800270_1798864
   KEGG R00724; MetaNetX MNXR103374

27. dATP:pyruvate 2-O-phosphotransferase (rxn00840_c0), EC 2.7.1.40
   H+ + Phosphoenolpyruvate + dADP → Pyruvate + dATP  (cytosol)
   Genes: gnl_DSMZ_unitig_0_quiver_consensus_1800270_1798864
   KEGG R01138; MetaNetX MNXR97145

28. dGTP:pyruvate 2-O-phosphotransferase (rxn01354_c0), EC 2.7.1.40
   H+ + Phosphoenolpyruvate + dGDP → Pyruvate + dGTP  (cytosol)
   Genes: gnl_DSMZ_unitig_0_quiver_consensus_1800270_1798864
   KEGG R01858; MetaNetX MNXR95613

29. NTP:pyruvate O2-phosphotransferase (rxn01667_c0), EC 2.7.1.40
   H+ + Phosphoenolpyruvate + NDP → Pyruvate + NTP  (cytosol)
   Genes: gnl_DSMZ_unitig_0_quiver_consensus_1800270_1798864
   KEGG R02320; MetaNetX MNXR107441

30. 2,3-bisphospho-D-glycerate 2-phosphohydrolase (rxn01104_c0), EC 5.4.2.11, 3.1.3.13
   H2O + DPG → Phosphate + 2 H+ + 3-Phosphoglycerate  (cytosol)
   Genes: gnl_DSMZ_unitig_0_quiver_consensus_308473_309195

31. 2-Phospho-D-glycerate 2,3-phosphomutase (rxn01106_c0), EC 5.4.2.11, 3.1.3.13
   2-Phospho-D-glycerate ⇌ 3-Phosphoglycerate  (cytosol)
   Genes: gnl_DSMZ_unitig_0_quiver_consensus_308473_309195
   KEGG R01518; MetaNetX MNXR102547

32. ATP:beta-D-glucose 6-phosphotransferase (rxn01169_c0), EC 2.7.1.1, 2.7.1.2
   beta-D-Glucose + ATP → H+ + ADP + beta-D-Glucose 6-phosphate  (cytosol)
   Genes: gnl_DSMZ_unitig_0_quiver_consensus_1389024_1389956 or gnl_DSMZ_unitig_0_quiver_consensus_1389965_1390927 or gnl_DSMZ_unitig_0_quiver_consensus_1551657_1550896 or gnl_DSMZ_unitig_0_quiver_consensus_1924343_1925011
   KEGG R01600; MetaNetX MNXR107081

33. 3-Mercaptolactate:NAD+ oxidoreductase (rxn02228_c0), EC 1.1.1.27
   NAD + 3-Mercaptolactate ⇌ H+ + NADH + Mercaptopyruvate  (cytosol)
   Genes: gnl_DSMZ_unitig_0_quiver_consensus_153586_152171 or gnl_DSMZ_unitig_0_quiver_consensus_154374_153655 or gnl_DSMZ_unitig_0_quiver_consensus_2364024_2362711 or gnl_DSMZ_unitig_0_quiver_consensus_2364905_2364186
   KEGG R03104; MetaNetX MNXR107949

34. 3-Phospho-D-erythronate hydro-lyase (rxn02936_c0), EC 4.2.1.11
   3-Phospho-D-erythronate ⇌ H2O + Phosphoenol-4-deoxy-3-tetrulosonate  (cytosol)
   Genes: gnl_DSMZ_unitig_0_quiver_consensus_2580372_2579101
   KEGG R04206; MetaNetX MNXR108733

35. ATP:alpha-D-glucose 6-phosphotransferase (rxn15249_c0), EC 2.7.1.1, 2.7.1.2
   ATP + ALPHA-D-GLUCOSE → H+ + ADP + 6-O-phosphonato-alpha-D-glucopyranose  (cytosol)
   Genes: gnl_DSMZ_unitig_0_quiver_consensus_1389024_1389956 or gnl_DSMZ_unitig_0_quiver_consensus_1389965_1390927 or gnl_DSMZ_unitig_0_quiver_consensus_1551657_1550896 or gnl_DSMZ_unitig_0_quiver_consensus_1924343_1925011

36. alpha-D-Glucose 6-phosphate ketol-isomerase (rxn15364_c0), EC 5.3.1.9
   6-O-phosphonato-alpha-D-glucopyranose ⇌ 6-O-phosphonato-beta-D-fructofuranose  (cytosol)

37. Ribulose Phosphate 3 Epimerase (rxn33862_c0), EC 5.1.3.1
   L-ribulose-5-phosphate ⇌ L-Xylulose 5-phosphate  (cytosol)
   Genes: gnl_DSMZ_unitig_0_quiver_consensus_1819309_1818737